One subsystem of 1283.980 (emmamglass/PATHGENN), a genome-scale metabolic model of Staphylococcus haemolyticus: 12 reactions and 16 genes.
The model file names no subsystems; reactions are grouped by the subsystem or pathway that their identifiers have in BiGG, VMH, KEGG or MetaCyc, so a group may be only a fragment of its pathway.
Identifiers like rsa:RSal33209_0845 are KEGG genes, often of other species, which seem to stand in for this genome's matching genes.

1. Hydorogen-peroxide:hydrogen-peroxide oxidoreductase, EC 1.11.1.21, 1.11.1.6
   2 3-Hydroxyanthranilate + 4 O2 → 2 O2- + Cinnavalininate + 2 H2O2 + 2 H+  (cytosol)
   Genes: rsa:RSal33209_0845 or shh:ShL2_01450

2. 2-Aminomuconate Aminohydrolase, EC 3.5.99.5
   o-Aminomuconate + H2O → NH3 + 4-Oxalocrotonate  (cytosol)
   Genes: mmai:sS8_3505

3. Acetyl-CoA:aralkylamine N-acetyltransferase, EC 2.3.1.87
   Serotonin + Acetyl-CoA → N-Acetylserotonin + CoA + H+  (cytosol)
   Genes: pek:FFJ24_003525 or sxy:BE24_13175

4. Indole Acetamide Hydrolase, EC 3.5.1.4
   Indole-3-acetamide + H2O → Indoleacetate + NH3  (cytosol)
   Genes: lagg:B0E33_10030 or vei:Veis_0353

5. Indole-3-acetaldehyde:NAD+ oxidoreductase, EC 1.2.1.3
   Indoleacetaldehyde + H2O + NAD ⇌ NADH + 2 H+ + Indoleacetate  (cytosol)
   Genes: sha:SH1033 or sha:SH0547 or sha:SH0913 or shh:ShL2_02157

6. 2-Oxoadipate Dehydrogenase Complex, EC 1.2.4.2, 1.8.1.4, 2.3.1.61
   NAD + CoA + 2-Oxoadipate ⇌ Glutaryl-CoA + NADH + CO2  (cytosol)
   Genes: sha:SH1492

7. Arylformamidase, EC 3.5.1.9
   N-Formylkynurenine + H2O ⇌ L-Kynurenine + Formate + H+  (cytosol)
   Genes: kgy:EHF36_12685 or smu:SMU_1172c

8. Aryl-formylamine amidohydrolase, EC 3.5.1.9
   5-Hydroxy-N-formylkynurenine + H2O ⇌ 5-Hydroxykynurenine + Formate + H+  (cytosol)
   Genes: kgy:EHF36_12685 or smu:SMU_1172c

9. N-Formylanthranilate amidohydrolase, EC 3.5.1.9
   Formylanthranilate + H2O ⇌ Formate + H+ + Anthranilate  (cytosol)
   Genes: kgy:EHF36_12685 or smu:SMU_1172c

10. 5-Hydroxyindoleacetaldehyde:NAD+ oxidoreductase, EC 1.2.1.3
   5-Hydroxyindoleacetaldehyde + H2O + NAD ⇌ 5-Hydroxyindoleacetate + NADH + 2 H+  (cytosol)
   Genes: sha:SH1033 or sha:SH0547 or sha:SH0913 or shh:ShL2_02157

11. Indolepyruvate Decarboxylase, EC 4.1.1.43, 4.1.1.74
   Indolepyruvate + H+ ⇌ CO2 + Indoleacetaldehyde  (cytosol)
   Genes: schr:DWB92_02035

12. 2-Amino-3-carboxymuconate semialdehyde carboxy-lyase, EC 4.1.1.45
   2-Amino-3-carboxymuconate semialdehyde + H+ → 2-Aminomuconate semialdehyde + CO2  (cytosol)
   Genes: sti:Sthe_0108

Genes: rsa:RSal33209_0845, shh:ShL2_01450, mmai:sS8_3505, pek:FFJ24_003525, sxy:BE24_13175, lagg:B0E33_10030, vei:Veis_0353, sha:SH1492, kgy:EHF36_12685, smu:SMU_1172c, sha:SH1033, sha:SH0547, sha:SH0913, shh:ShL2_02157, schr:DWB92_02035, sti:Sthe_0108

Subsystem: Tryptophan metabolism